Cysteine and methionine metabolism in an organism or community that the file does not name
Subsystem of FNEB6-bin-3 (celawson87/reverseEcology), a genome-scale metabolic model of an organism or community that the file does not name. It holds 11 reactions and 13 genes.
The model file names no subsystems; reactions are grouped by the subsystem or pathway that their identifiers have in BiGG, VMH, KEGG or MetaCyc, so a group may be only a fragment of its pathway.

1. acetyl CoA L serine O acetyltransferase, EC 2.3.1.30
   Acetyl-CoA + L-Serine -> CoA + O-Acetyl-L-serine  (cytosol)
   Genes: FNEB6-bin-3_CDS_1924

2. O3 acetyl L serine hydrogen sulfide 2 amino 2 carboxyethyltransferase, EC 2.5.1.47, 2.5.1.65
   H2S + O-Acetyl-L-serine -> Acetate + L-Cysteine  (cytosol)
   Genes: FNEB6-bin-3_CDS_1923

3. O-Acetyl-L-homoserine succinate-lyase (adding cysteine), EC 2.5.1.48
   L-Cysteine + O-Acetyl-L-homoserine <-> Acetate + H+ + Cystathionine  (cytosol)
   Genes: FNEB6-bin-3_CDS_2481

4. O Succinyl L homoserine succinate lyase deaminating 2 oxobutanoate forming, EC 2.5.1.48, 4.3.1.-
   H2O + O-Succinyl-L-homoserine -> NH3 + Succinate + H+ + 2-Oxobutyrate  (cytosol)
   Genes: FNEB6-bin-3_CDS_2481

5. Acetyl-CoA:L-homoserine O-acetyltransferase, EC 2.3.1.31
   Acetyl-CoA + L-Homoserine -> CoA + O-Acetyl-L-homoserine  (cytosol)
   Genes: FNEB6-bin-3_CDS_1888

6. 3-Mercaptolactate:NAD+ oxidoreductase, EC 1.1.1.27
   NAD + 3-Mercaptolactate <-> NADH + H+ + Mercaptopyruvate  (cytosol)
   Genes: FNEB6-bin-3_CDS_2601

7. S-Adenosyl-L-homocysteine hydrolase, EC 3.3.1.1
   H2O + S-Adenosyl-homocysteine <-> Homocysteine + Adenosine  (cytosol)
   Genes: FNEB6-bin-3_CDS_2467 or FNEB6-bin-3_CDS_1068

8. 5 Methyltetrahydropteroyltri L glutamate L homocysteine S methyltransferase, EC 2.1.1.14
   Homocysteine + 5-Methyltetrahydropteroyltri-L-glutamate <-> L-Methionine + Tetrahydropteroyltri-L-glutamate  (cytosol)
   Genes: FNEB6-bin-3_CDS_2295 or FNEB6-bin-3_CDS_2401

9. ATP L methionine S adenosyltransferase, EC 2.5.1.6
   H2O + ATP + L-Methionine -> Phosphate + PPi + S-Adenosyl-L-methionine + H+  (cytosol)
   Genes: FNEB6-bin-3_CDS_1697

10. L-methionine:oxidized-thioredoxin S-oxidoreductase, EC 1.8.4.13, 1.8.4.14
   H2O + L-Methionine + trdox <-> L-Methionine S-oxide + trdrd  (cytosol)
   Genes: FNEB6-bin-3_CDS_2478 or FNEB6-bin-3_CDS_2477

11. 5-Methyltetrahydrofolate:L-homocysteine S-methyltransferase, EC 2.1.1.13
   Homocysteine + 5-Methyltetrahydrofolate <-> L-Methionine + Tetrahydrofolate  (cytosol)
   Genes: FNEB6-bin-3_CDS_1939

Genes: FNEB6-bin-3_CDS_1924, FNEB6-bin-3_CDS_1923, FNEB6-bin-3_CDS_2295, FNEB6-bin-3_CDS_2401, FNEB6-bin-3_CDS_1697, FNEB6-bin-3_CDS_2481, FNEB6-bin-3_CDS_2478, FNEB6-bin-3_CDS_2477, FNEB6-bin-3_CDS_1888, FNEB6-bin-3_CDS_2601, FNEB6-bin-3_CDS_1939, FNEB6-bin-3_CDS_2467, FNEB6-bin-3_CDS_1068